One subsystem of SRR9222513.asm1 (Gibbons-Lab/2021_microbiome_course_data), a genome-scale metabolic model of an organism or community that the file does not name: 3 reactions and 3 genes.
The model file names no subsystems; reactions are grouped by the subsystem or pathway that their identifiers have in BiGG, VMH, KEGG or MetaCyc, so a group may be only a fragment of its pathway.

- H2O [cytosol] + 4 UDPglucose [cytosol] → Cellulose (n=4 repeating units) [periplasm] + 4 H+ [cytosol] + 4 UDP [cytosol]. Cellulose synthase  UDP forming, encoded by k141_126_37 and k141_126_38.
- Cellulose (n=4 repeating units) + H2O → 2 Cellobiose in the periplasm. Endo 1 4 D glucanase cellolose, encoded by k141_126_39.
- Cellobiose + H2O → 2 D-Glucose in the periplasm. Beta glucosidase  periplasmic, no gene assigned.

Genes: k141_126_39, k141_126_37, k141_126_38

Subsystem: Cell Envelope Biosynthesis, Cellulose Metabolism